MetaCyc:thiazole component of thiamine diphosphate biosynthesis III in an organism or community that the file does not name
Subsystem of Model Exported from COBRA Toolbox (emilpaulitz/PCM), a genome-scale metabolic model of an organism or community that the file does not name. It holds 4 reactions and 1 gene.

reaction | equation | compartment | EC | gene rule | PMID
R10685: NAD+:glycine ADP-D-ribosyltransferase (dehydroalanine-producing) | Glycine + H+, proton + [Protein]-L-cysteine + Nicotinamide adenine dinucleotide + 1.22095 prot_Q38814 => 3 H2O, water + Nicotinamide + ADP-5-ethyl-4-methylthiazole-2-carboxylate + [Protein]-dehydroalanine | chloroplast | 2.4.2.60 | At5g54770 | -
R10711 | H2O, water + ADP-5-ethyl-4-methylthiazole-2-carboxylate + 1.21148 prot_Q38814 => Adenosine 5-monophosphate + 2 H+, proton + 2-(2-Carboxy-4-methylthiazol-5-yl)ethyl phosphate | chloroplast | - | At5g54770 | -
R10711_REV: (reversible) | Adenosine 5-monophosphate + 2 H+, proton + 2-(2-Carboxy-4-methylthiazol-5-yl)ethyl phosphate + 0.730471 prot_Q38814 => H2O, water + ADP-5-ethyl-4-methylthiazole-2-carboxylate | chloroplast | - | At5g54770 | -
protCysRec_h: unknown reaction; added to make thiamine phostphate biosynthesis possible | H+, proton + [Protein]-dehydroalanine + Hydrosulfide + 0.447201 prot_standard => [Protein]-L-cysteine | chloroplast | - | - | -